One subsystem of AGORA2 Escherichia coli 83972, a genome-scale metabolic model of Escherichia coli 83972, version 2.01: 13 reactions and 8 genes.

- N-Acetyl-D-galactosaminyl-1,4-beta-N-acetylneuraminyl-2,3-alpha-D- galactosyl-1,4-beta-D-glucosylceramide + H2O <-> N-acetylneuraminate + GA2 in the cytosol. N-Acetyl-D-galactosaminyl-(N-acetylneuraminyl)-D-galactosyl-D-glucosylceramide Hydrolase, encoded by WP_000871498.1.
- beta-D-Galactosyl-1,4-beta-D-glucosylceramide + N-acetylneuraminate <-> alpha-N-acetylneuraminosyl-(2->3)-beta-D-galactosyl-(1->4)-beta-D-glucosylceramide(1-) + H2O in the cytosol. (N-Acetylneuraminyl)-D-galactosyl-D-glucosylceramide hydrolase, encoded by WP_000871498.1.
- beta-D-Galactosyl-1,4-beta-D-glucosylceramide + H2O <-> D-Galactose + D-glucosyl-N-acylsphingosine in the cytosol. beta-D-Galactosyl-1,4-beta-D-glucosylceramide galactohydrolase, encoded by HMPREF0358_RS11510 or WP_000177874.1.
- beta-D-Galactosyl-1,4-beta-D-glucosylceramide + H2O <-> beta D-Galactose + D-glucosyl-N-acylsphingosine in the cytosol. beta-D-Galactosyl-1,4-beta-D-glucosylceramide galactohydrolase, encoded by WP_000177874.1 or HMPREF0358_RS11510.
- ceramide 1-phosphate(2-) + H2O -> N-acylsphingosine + phosphate in the cytosol. Phosphatidate Phosphatase (EC 3.1.3.4), encoded by WP_001298457.1.
- N-acylsphingosine + Phosphatidylcholine -> diglyceride + sphingomyelin betaine in the cytosol. Sphingomyelin Synthase (Homo Sapiens), encoded by WP_000461633.1.
- H2O + sphingomyelin betaine -> choline phosphate(1-) + N-acylsphingosine + H+ in the cytosol. Sphingomyelin Phosphodiesterase (EC 3.1.4.12), encoded by HMPREF0358_RS15805.
- Phosphodimethylethanolamine + S-Adenosyl-L-methionine <-> S-Adenosyl-L-homocysteine + choline phosphate(1-) in the cytosol. S-Adenosyl-L-Methionine:Phosphodimethylethanolamine N-Methyltransferase (EC 2.1.1.103), encoded by WP_000139092.1.
- N-methylethanolaminium phosphate(1-) + S-Adenosyl-L-methionine <-> Phosphodimethylethanolamine + S-Adenosyl-L-homocysteine + 2 H+ in the cytosol. S-Adenosyl-L-Methionine:Methylethanolamine Phosphate N-Methyltransferase (EC 2.1.1.103), encoded by WP_000139092.1.
- H2O + sphingosine 1-phosphate(1-) -> phosphate + sphingosine(1+) in the cytosol. Phosphatidate Phosphatase (EC 3.1.3.4), encoded by WP_001298457.1.
- N-acetylneuraminosyl-D-galactosyl-N-acetyl-D-galactosaminyl-(N-acetylneuraminosyl)-D-galactosyl-D-glucosylceramide dianion + H2O -> N-acetylneuraminate + ganglioside GM1 in the cytosol. Sialidase, Cytosol (Neu2), encoded by WP_000871498.1.
- H+ + Palmitoyl-CoA (n-C16:0CoA) + L-serine -> (2S)-1-hydroxy-3-oxooctadecan-2-aminium + CO2 + CoA in the cytosol. Serine C-Palmitoyltransferase (EC 2.3.1.50), encoded by WP_000184858.1.
- H2O + (2S,3R)-2-azaniumyl-3-hydroxyoctadecyl phosphate -> phosphate + sphinganine(1+) in the cytosol. 3-Sn-Phosphatidate Phosphohydrolase Sphingolipid Metabolism (EC 3.1.3.4), encoded by WP_001298457.1.

Subsystem: Sphingolipid metabolism